bg11-EX_photon_e:478.046-treatment_3h_34.5Context_Model (extrevaro/e-merlin): Lipopolysaccharide Biosynthesis / Recycling
Organism: an organism or community that the file does not name
5 reactions and 5 genes.
The model file names no subsystems; reactions are grouped by the subsystem or pathway that their identifiers have in BiGG, VMH, KEGG or MetaCyc, so a group may be only a fragment of its pathway.

1. UDP-N-acetylglucosamine acyltransferase (UAGAAT), EC 2.3.1.129
   (R)-3-Hydroxytetradecanoyl-[acyl-carrier protein] + UDP-N-acetyl-D-glucosamine <-> Acyl carrier protein + UDP-3-O-(3-hydroxytetradecanoyl)-N-acetylglucosamine  (cytosol)
   Genes: SGL_RS14465

2. UDP-3-O-acetylglucosamine deacetylase (UHGADA), EC 3.5.1.108
   H2O + UDP-3-O-(3-hydroxytetradecanoyl)-N-acetylglucosamine -> Acetate + UDP-3-O-(3-hydroxytetradecanoyl)-D-glucosamine  (cytosol)
   Genes: SGL_RS04100

3. UDP-3-O-(3-hydroxymyristoyl)glucosamine acyltransferase (U23GAAT), EC 2.3.1.191
   (R)-3-Hydroxytetradecanoyl-[acyl-carrier protein] + UDP-3-O-(3-hydroxytetradecanoyl)-D-glucosamine -> H+ + Acyl carrier protein + UDP-2,3-bis(3-hydroxytetradecanoyl)glucosamine  (cytosol)
   Genes: SGL_RS13060

4. Lipid A disaccaride synthase (LPADSS), EC 2.4.1.182
   2,3-Bis(3-hydroxytetradecanoyl)-beta-D-glucosaminyl 1-phosphate + UDP-2,3-bis(3-hydroxytetradecanoyl)glucosamine -> H+ + UDP C9H11N2O12P2 + Lipid A Disaccharide  (cytosol)
   Genes: SGL_RS11120 and SGL_RS13445

5. UDP-sugar hydrolase (USHD), EC 3.6.1.54
   H2O + UDP-2,3-bis(3-hydroxytetradecanoyl)glucosamine -> 2 H+ + UMP C9H11N2O9P + 2,3-Bis(3-hydroxytetradecanoyl)-beta-D-glucosaminyl 1-phosphate  (cytosol)